376_genome (pavan-kumar-s/community_modelling): L-lysine biosynthesis III
Organism: an organism or community that the file does not name
7 reactions and 6 genes.

- H+ + meso-2,6-Diaminopimelate → CO2 + L-Lysine in the cytosol. meso-2,6-diaminoheptanedioate carboxy-lyase (L-lysine-forming) (EC 4.1.1.20), encoded by NODE_6_320758_321837.
- ATP + L-Aspartate ⇌ ADP + 4-Phospho-L-aspartate in the cytosol. ATP:L-aspartate 4-phosphotransferase (EC 2.7.2.4), encoded by NODE_1_1506543_1508960.
- Phosphate + NADP + L-Aspartate4-semialdehyde ⇌ H+ + NADPH + 4-Phospho-L-aspartate in the cytosol. L-Aspartate-4-semialdehyde:NADP+ oxidoreductase (phosphorylating) (EC 1.2.1.11), encoded by NODE_1_1211632_1210637.
- Pyruvate + L-Aspartate4-semialdehyde → H+ + H2O + (2S,4S)-4-Hydroxy-2,3,4,5-tetrahydrodipicolinate in the cytosol. L-Aspartate-4-semialdehyde hydro-lyase (adding pyruvate and cyclizing) (EC 4.3.3.7, 4.2.1.52), encoded by NODE_3_1168_356.
- H+ + NADH + (2S,4S)-4-Hydroxy-2,3,4,5-tetrahydrodipicolinate → H2O + NAD + tetrahydrodipicolinate in the cytosol. 2,3,4,5-Tetrahydrodipicolinate:NAD+ oxidoreductase (EC 1.17.1.8, 1.3.1.26), encoded by NODE_1_700516_699764.
- H+ + NADPH + (2S,4S)-4-Hydroxy-2,3,4,5-tetrahydrodipicolinate → H2O + NADP + tetrahydrodipicolinate in the cytosol. 2,3,4,5-Tetrahydrodipicolinate:NADP+ oxidoreductase (EC 1.17.1.8, 1.3.1.26), encoded by NODE_1_700516_699764.
- H2O + NADP + meso-2,6-Diaminopimelate ⇌ H+ + NADPH + NH3 + L-2-Amino-6-oxopimelate in the cytosol. meso-2,6-diaminoheptanedioate:NADP+ oxidoreductase (deaminating) (EC 1.4.1.16), encoded by NODE_7_137767_138663.

Genes: NODE_6_320758_321837, NODE_1_1506543_1508960, NODE_1_1211632_1210637, NODE_3_1168_356, NODE_7_137767_138663, NODE_1_700516_699764